ecModel_batch (SysBioChalmers/EnzymeConstrained_humanModels): Sulfur metabolism
Organism: Homo sapiens
9 reactions and 5 genes.

reaction | equation | compartment | EC | gene rule | PMID
(No1) | 3-sulfinoalanine [cytosol] + AKG [cytosol] + H+ [cytosol] + 8.6266e-07 prot_P17174 [extracellular] → 3-sulfinylpyruvic acid [cytosol] + glutamate [cytosol] | several | - | GOT1 | -
(No1) | SAM [cytosol] + THF [cytosol] + 5.008e-05 prot_P50135 [extracellular] → 5-methyl-THF [cytosol] + SAH [cytosol] | several | - | HNMT | -
(arm) | H2O + PAP → pmet_HMR_4084 | cytosol | - | BPNT2 or BPNT1 | -
(No1) | pmet_HMR_4084 [cytosol] + 1.712e-05 prot_Q9NX62 [extracellular] → AMP [cytosol] + Pi [cytosol] | several | - | BPNT2 | -
(No2) | pmet_HMR_4084 [cytosol] + 2.5253e-05 prot_O95861 [extracellular] → AMP [cytosol] + Pi [cytosol] | several | - | BPNT1 | -
(arm) | H2O + PAPS → pmet_HMR_4187 | cytosol | - | BPNT2 or BPNT1 | -
(No1) | 1.712e-05 prot_Q9NX62 [extracellular] + pmet_HMR_4187 [cytosol] → adenylyl sulfate [cytosol] + Pi [cytosol] | several | - | BPNT2 | -
(No2) | 2.5253e-05 prot_O95861 [extracellular] + pmet_HMR_4187 [cytosol] → adenylyl sulfate [cytosol] + Pi [cytosol] | several | - | BPNT1 | -
(No1) | dimethylglycine [cytosol] + H+ [cytosol] + SAH [cytosol] + 0.0042735 prot_Q9UL12 [extracellular] → SAM [cytosol] + sarcosine [cytosol] | several | - | SARDH | -